1121364.3 (emmamglass/ProbioticsAndWomensHealth): D-Glutamine and D-glutamate metabolism
Organism: Corynebacterium massiliense DSM 45435
4 reactions and 6 genes.
The model file names no subsystems; reactions are grouped by the subsystem or pathway that their identifiers have in BiGG, VMH, KEGG or MetaCyc, so a group may be only a fragment of its pathway.
Gene identifiers with a prefix, such as metz:METMT2_0819, appear to be sequence matches in KEGG and can belong to other species.

1. UDP-N-acetylmuramate:L-alanine ligase (ADP-forming), EC 6.3.2.8
   UDP-MurNAc + ATP + L-Alanine => UDP-N-acetylmuramoyl-L-alanine + ADP + Phosphate + H+  (cytosol)
   Genes: metz:METMT2_0819 or ccj:UL81_07805 or ndk:I601_2734

2. UDP-N-acetylmuramoyl-L-alanine:D-glutamate ligase(ADP-forming), EC 6.3.2.9
   D-Glutamate + UDP-N-acetylmuramoyl-L-alanine + ATP => UDP-N-acetylmuramoyl-L-alanyl-D-glutamate + ADP + Phosphate + H+  (cytosol)
   Genes: cee:CENDO_07650

3. Glutamate Racemase, EC 5.1.1.3
   L-Glutamate <=> D-Glutamate  (cytosol)
   Genes: car:cauri_2099

4. D-Glutamine amidohydrolase, EC 3.5.1.2, 3.5.1.35, 3.5.1.38
   D-Glutamine + H2O => NH3 + D-Glutamate  (cytosol)
   Genes: ccj:UL81_09110